MTB_iSM810_media7H9 (erolkavvas/iEK1011_materials): Peptidoglycan Metabolism
Organism: Mycobacterium tuberculosis H37Rv
4 reactions and 3 genes.
The model file names no subsystems; reactions are grouped by the subsystem or pathway that their identifiers have in BiGG, VMH, KEGG or MetaCyc, so a group may be only a fragment of its pathway.

1. UDPP
   undecaprenyl diphosphate <=> H + PI + undecaprenyl phosphate  (cytoplasm)
   Genes: Rv2136c

2. iNJ661_ACGAMT
   UDPNAG + undecaprenyl phosphate => UMP + undecaprenyl diphospho N-acetyl glucosamine  (cytoplasm)
   Genes: rfe

3. iNJ661_MI3PP
   1D-myo-inositol 3-phosphate => PI + MI  (cytoplasm)
   Genes: impA

4. iNJ661_MI4PP
   1D-myo-inositol 4-phosphate => PI + MI  (cytoplasm)
   Genes: impA

Genes: rfe, Rv2136c, impA